Valine, leucine and isoleucine degradation in Limosilactobacillus ingluviei
Subsystem of Limosilactobacillus_ingluviei_MAG_02__testmultiplegenomes.RAST.fbamodel (TheMEMOLab/SalmonMicrobialGenomeAtlas_SMGA), a genome-scale metabolic model of Limosilactobacillus ingluviei. It holds 4 reactions and 2 genes.
The model file names no subsystems; reactions are grouped by the subsystem or pathway that their identifiers have in BiGG, VMH, KEGG or MetaCyc, so a group may be only a fragment of its pathway.

1. L-Isoleucine:2-oxoglutarate aminotransferase (rxn01575_c0), EC 2.6.1.42
   2-Oxoglutarate + L-Isoleucine ⇌ L-Glutamate + 3MOP  (cytosol_0)
   Genes: Limosilactobacillus_ingluviei_MAG_02__testmultiplegenomes.RAST.CDS.1049

2. L-Valine:2-oxoglutarate aminotransferase (rxn00903_c0), EC 2.6.1.42, 2.6.1.6
   2-Oxoglutarate + L-Valine ⇌ L-Glutamate + 3-Methyl-2-oxobutanoate  (cytosol_0)
   Genes: Limosilactobacillus_ingluviei_MAG_02__testmultiplegenomes.RAST.CDS.1049

3. L-Leucine:2-oxoglutarate aminotransferase (rxn00806_c0), EC 2.6.1.42, 2.6.1.6, 2.6.1.67
   2-Oxoglutarate + L-Leucine ⇌ L-Glutamate + 4MOP  (cytosol_0)
   Genes: Limosilactobacillus_ingluviei_MAG_02__testmultiplegenomes.RAST.CDS.1049

4. acetyl CoA propanoyl CoA 2 C acetyltransferase (rxn00676_c0), EC 2.3.1.16, 2.3.1.9
   Acetyl-CoA + Propionyl-CoA ⇌ CoA + 2-Methylacetoacetyl-CoA  (cytosol_0)
   Genes: Limosilactobacillus_ingluviei_MAG_02__testmultiplegenomes.RAST.CDS.180

Genes: Limosilactobacillus_ingluviei_MAG_02__testmultiplegenomes.RAST.CDS.1049, Limosilactobacillus_ingluviei_MAG_02__testmultiplegenomes.RAST.CDS.180